One subsystem of bin31.mdl (vicru93/Community-scale-metabolic-modelling-in-AD), a genome-scale metabolic model of an organism or community that the file does not name: 3 reactions and 6 genes.
The model file names no subsystems; reactions are grouped by the subsystem or pathway that their identifiers have in BiGG, VMH, KEGG or MetaCyc, so a group may be only a fragment of its pathway.

1. Sulfate adenyltransferase
   H2O + ATP + GTP + Sulfate → Phosphate + PPi + GDP + H+ + APS  (cytosol)
   Genes: bin31_SPAdes_re-assembly_contigs.fa_assembly.RAST.CDS.715_mRNA and bin31_SPAdes_re-assembly_contigs.fa_assembly.RAST.CDS.715
   MetaNetX MNXR104241

2. O3-acetyl-L-serine:thiosulfate 2-amino-2-carboxyethyltransferase (reducing, L-cysteine-forming), EC 2.5.1.47, 2.5.1.49
   H2S2O3 + O-Acetyl-L-serine + trdrd → Acetate + H+ + Sulfite + L-Cysteine + trdox  (cytosol)
   Genes: bin31_SPAdes_re-assembly_contigs.fa_assembly.RAST.CDS.2413_mRNA and bin31_SPAdes_re-assembly_contigs.fa_assembly.RAST.CDS.2413
   KEGG R04859; MetaNetX MNXR95636

3. Adenosine 3',5'-bisphosphate 3'-phosphohydrolase, EC 3.1.3.7
   H2O + Adenosine 3-5-bisphosphate → Phosphate + AMP  (cytosol)
   Genes: bin31_SPAdes_re-assembly_contigs.fa_assembly.RAST.CDS.287_mRNA and bin31_SPAdes_re-assembly_contigs.fa_assembly.RAST.CDS.287
   Rhea 10041, 10043; KEGG R00188; MetaNetX MNXR96321

Subsystem: Cysteine Metabolism